# Lysine degradation - Trypanosoma brucei gambiense
KEGG pathway tbg00310
Organism: Trypanosoma brucei gambiense (Eukaryotes > Protists > Euglenozoa > Kinetoplasts)
Derived from the reference map by orthology, which does not show that the pathway is active here.
Class: Metabolism > Amino acid metabolism

Reactions:
- 5-Oxopentanoate <=> Glutarate. 5-Oxopentanoate + NAD+ + H2O <=> Glutarate + NADH + H+ (R02401, EC 1.2.1.20). Catalysed by succinate-semialdehyde dehydrogenase / glutarate-semialdehyde dehydrogenase: TbgDal_X7560.
- [Dihydrolipoyllysine-residue succinyltransferase] S-glutaryldihydrolipoyllysine => Glutaryl-CoA. Glutaryl-CoA + Enzyme N6-(dihydrolipoyl)lysine <=> CoA + [Dihydrolipoyllysine-residue succinyltransferase] S-glutaryldihydrolipoyllysine (R02571, EC 2.3.1.61). Catalysed by 2-oxoglutarate dehydrogenase E2 component (dihydrolipoamide succinyltransferase): TbgDal_XI13100.
- Enzyme N6-(dihydrolipoyl)lysine => Enzyme N6-(lipoyl)lysine. Enzyme N6-(dihydrolipoyl)lysine + NAD+ <=> Enzyme N6-(lipoyl)lysine + NADH + H+ (R07618, EC 1.8.1.4). Catalysed by dihydrolipoyl dehydrogenase: TbgDal_III4790, TbgDal_IV5230, TbgDal_VIII7640, TbgDal_XI18870.
- 4-Trimethylammoniobutanal => 4-Trimethylammoniobutanoate. 4-Trimethylammoniobutanal + NAD+ + H2O <=> 4-Trimethylammoniobutanoate + NADH + H+ (R03283, EC 1.2.1.3). Catalysed by aldehyde dehydrogenase (NAD+): TbgDal_VI2840.
